blankName (saracardoso/Metabolic_Models): Propanoate metabolism
Organism: Homo sapiens
21 reactions and 45 genes.

1. MAR00153, EC 6.2.1.17, 6.2.1.1, 3.1.2.2
   ATP + CoA + propanoate => AMP + PPi + propanoyl-CoA  (cytosol)
   Genes: ACSS3 or ACSS2 or ACSS1
   Evidence: PMID 11013297, 11013297, 10843999, 11150295, 1924964, 2009071, 7341659
   Rhea 20374, 20373; KEGG R00925; MetaNetX MNXR106753, MNXR95222 Closed in the default model.

2. MAR04331, EC 6.2.1.17, 6.2.1.1
   AMP + H+ + propanoyl-CoA => CoA + propinol adenylate  (cytosol)
   Genes: ACSS3 or ACSS2 or ACSS1
   Evidence: PMID 10843999, 1924964, 2009071, 2884217, 7341659
   KEGG R00926; MetaNetX MNXR105315, MNXR106754 Closed in the default model.

3. MAR08078
   H2O + OAA + propanoyl-CoA => 2-methylcitrate + CoA + H+  (cytosol)
   Rhea 57493, 57492; KEGG R00931; MetaNetX MNXR101417

4. MAR03800, EC 1.2.7.2
   2-oxobutyrate + CoA + NAD+ => CO2 + NADH + propanoyl-CoA  (mitochondria)
   Genes: BCKDHB and DLD and DBT and BCKDHA
   Evidence: PMID 2649080, 283398, 3718468, 9381974
   MetaNetX MNXR102133 Closed in the default model.

5. MAR03212, EC 1.3.99.3
   FAD + propanoyl-CoA => acrylyl-CoA + FADH2  (mitochondria)
   Genes: ACAD10 or ACADM or ACADS or ACAD8 or ACAD9 or ACADSB or ACAD11
   KEGG R00924; MetaNetX MNXR103101 Closed in the default model.

6. MAR03797, EC 6.2.1.17
   AMP + PPi + propanoyl-CoA => ATP + CoA + propanoate  (mitochondria)
   Genes: ACSS3 or ACSS2 or ACSS1
   Evidence: PMID 10843999, 11150295, 1924964, 2009071, 7341659
   Rhea 20376, 20373; KEGG R00925; MetaNetX MNXR106753, MNXR95222 Closed in the default model.

7. MAR04460, EC 6.2.1.1, 6.2.1.17
   ATP + H+ + propanoate => PPi + propinol adenylate  (mitochondria)
   Genes: ACSS3 or ACSS2 or ACSS1
   Evidence: PMID 10843999, 1924964, 2009071, 2884217, 7341659
   KEGG R01354; MetaNetX MNXR105322, MNXR106947 Closed in the default model.

8. Formation of 2-Methyl-3-Oxo-Valeryl Coa (MAR11486), EC 2.3.1.9
   2 propanoyl-CoA <=> CoA + 2-Methyl-3-Oxo-Valeryl Coenzyme A  (mitochondria)
   Genes: ACAT1

9. Formation of 2-Methyl-3-Oxo-Valerate (MAR11487)
   H2O + 2-Methyl-3-Oxo-Valeryl Coenzyme A => CoA + H+ + 2-Methyl-3-Oxo-Valerate  (mitochondria)

10. MAR04105, EC 4.1.1.9
   H+ + malonyl-CoA => acetyl-CoA + CO2  (cytosol)
   Genes: MLYCD
   Evidence: PMID 101148, 10455107, 15003260, 4180063, 4731972, 5578610, 9869665
   Rhea 18782, 18781; KEGG R00233; MetaNetX MNXR101412 Closed in the default model.

11. MAR04106, EC 4.1.1.9
   H+ + malonyl-CoA => acetyl-CoA + CO2  (mitochondria)
   Genes: MLYCD
   Evidence: PMID 101148, 10455107, 15003260, 4180063, 4731972, 5578610, 9869665
   Rhea 18782, 18781; KEGG R00233; MetaNetX MNXR101412 Closed in the default model.

12. MAR04107, EC 4.1.1.9
   H+ + malonyl-CoA => acetyl-CoA + CO2  (peroxisome)
   Genes: MLYCD
   Evidence: PMID 101148, 10455107, 15003260, 4180063, 4731972, 5578610, 9869665
   Rhea 18782, 18781; KEGG R00233; MetaNetX MNXR101412 Closed in the default model.

13. MAR04459, EC 6.2.1.1, 6.2.1.17
   ATP + H+ + propanoate => PPi + propinol adenylate  (cytosol)
   Genes: ACSS3 or ACSS2 or ACSS1
   Evidence: PMID 10843999, 1924964, 2009071, 2884217, 7341659
   KEGG R01354; MetaNetX MNXR105322, MNXR106947 Closed in the default model.

14. MAR04464, EC 4.1.1.4
   acetoacetate + H+ => acetone + CO2  (mitochondria)
   Evidence: PMID 4076528, 4624981, 963888
   Rhea 19730, 19729; KEGG R01366; MetaNetX MNXR95442

15. MAR04741, EC 3.1.2.4
   3-hydroxypropionyl-CoA + H2O => CoA + H+ + hydracrylate  (mitochondria)
   Genes: HIBCH
   Evidence: PMID 10989434, 8188708, 8824301
   KEGG R03158; MetaNetX MNXR94900

16. MAR04497, EC 1.1.1.59
   hydracrylate + NAD+ => 3-oxopropanoate + H+ + NADH  (mitochondria)
   Genes: DHCR24
   Evidence: PMID 13672942
   KEGG R01608; MetaNetX MNXR94902

17. MAR04282, EC 1.2.1.18, 1.2.1.27
   3-oxopropanoate + CoA + NAD+ => acetyl-CoA + CO2 + NADH  (mitochondria)
   Genes: ALDH6A1
   Evidence: PMID 10989432, 1527093, 2768248, 4285894
   Rhea 22993, 22992; KEGG R00705; MetaNetX MNXR101665 Closed in the default model.

18. MAR09803
   2 H+ + malonyl-CoA + NADPH => H2O + NADP+ + 3-oxopropionyl-CoA  (mitochondria)
   KEGG R00744; MetaNetX MNXR102146 Closed in the default model.

19. MAR09804, EC 1.1.1.-
   3-hydroxypropionyl-CoA + NADP+ => H+ + NADPH + 3-oxopropionyl-CoA  (mitochondria)
   Genes: HSD17B14 or HSD3B7 or DHRS2 or HTATIP2 or RDH10 or MDH1B or RDH12 or CBR4 or CTBP1 or RDH13 or BDH2 or HSD11B1L or SDR9C7 or SDR16C5 or HSD11B2 or SDR42E2 or SDR42E1 or WWOX or AKR1C1 or ADH5 or AKR1B10 or HSD17B11 or AKR1C4 or HSD17B8 or AKR1B15 or RDH14
   KEGG R04919; MetaNetX MNXR100685 Closed in the default model.

20. Acetate Coenzyme A Ligase (ADP-Forming) (MAR11394), EC 6.2.1.13
   ATP + CoA + propanoate => ADP + Pi + propanoyl-CoA  (cytosol)
   Genes: ACSS2
   Evidence: PMID 10843999
   Rhea 29844, 29843; MetaNetX MNXR95221 Closed in the default model.

21. Formation of 2-Methyl-3-Hydroxy-Valerate (MAR11489)
   H+ + NADH + 2-Methyl-3-Oxo-Valerate <=> NAD+ + 2-Methyl-3-Hydroxy-Valerate  (cytosol)

Genes: ACSS3, ACSS2, ACSS1, ACAD10, ACADM, ACADS, ACAD8, ACAD9, ACADSB, ACAD11, BCKDHB, DLD, DBT, BCKDHA, MLYCD, ALDH6A1, DHCR24, HIBCH, HSD17B14, HSD3B7, DHRS2, HTATIP2, RDH10, MDH1B, RDH12, CBR4, CTBP1, RDH13, BDH2, HSD11B1L, SDR9C7, SDR16C5, HSD11B2, SDR42E2, SDR42E1, WWOX, AKR1C1, ADH5, AKR1B10, HSD17B11, AKR1C4, HSD17B8, AKR1B15, RDH14, ACAT1